One subsystem of 2026092.4 (emmamglass/bacterialvaginosis_interactions), a genome-scale metabolic model of Bifidobacteriaceae bacterium GH005: 3 reactions and 2 genes.
The model file names no subsystems; reactions are grouped by the subsystem or pathway that their identifiers have in BiGG, VMH, KEGG or MetaCyc, so a group may be only a fragment of its pathway.
Gene identifiers with a prefix, such as gva:HMPREF0424_1019, appear to be sequence matches in KEGG and can belong to other species.

reaction | equation | compartment | EC | gene rule | PMID
O-Phospho-4-hydroxy-L-threonine phospho-lyase (adding water) | 4-(Phosphonooxy)-threonine + H2O → 4-Hydroxy-L-threonine + Phosphate | cytosol | 4.2.3.1 | gva:HMPREF0424_1019 | -
PYRIDOXINE-4-DEHYDROGENASE-RXN | Pyridoxol + NADP ⇌ Pyridoxal + NADPH + H+ | cytosol | 1.1.1.65 | gva:HMPREF0424_0214 | -
ATP:pyridoxal 5'-phosphotransferase | ATP + Pyridoxal ⇌ ADP + Pyridoxal phosphate + H+ | cytosol | 2.7.1.35 | - | -

Subsystem: Vitamin B6 metabolism